One subsystem of filtered-Reactions.tbl (DriesClose/Validation-PaRMMoSaHN), a genome-scale metabolic model of an organism or community that the file does not name: 25 reactions and 1 gene.

reaction | equation | compartment | EC | gene rule | PMID
2,5-dioxopentanoate:NADP+ 5-oxidoreductase | H2O + NADP + 2,5-Dioxopentanoate ⇌ 2 H+ + 2-Oxoglutarate + NADPH | cytosol | 1.2.1.3, 1.1.1.70 | KDHFCO_12640 | -
Acetaldehyde:NAD+ oxidoreductase | H2O + NAD + Acetaldehyde → 2 H+ + NADH + Acetate | cytosol | 1.2.1.3, 1.1.1.70 | KDHFCO_12640 | -
3-aminopropanal:NAD+ oxidoreductase | 2 H+ + NADH + beta-Alanine ⇌ H2O + NAD + 3-Aminopropanal | cytosol | 1.2.1.3, 1.1.1.70 | KDHFCO_12640 | -
D-Glyceraldehyde:NAD+ oxidoreductase | H2O + NAD + D-Glyceraldehyde → 2 H+ + NADH + Glycerate | cytosol | 1.2.1.3, 1.1.1.70 | KDHFCO_12640 | -
4-Aminobutyraldehyde:NAD+ oxidoreductase | H2O + NADP + 4-Aminobutanal → 2 H+ + NADPH + GABA | cytosol | 1.2.1.3, 1.1.1.70 | KDHFCO_12640 | -
4-aminobutanal:NAD+ 1-oxidoreductase | H2O + NAD + 4-Aminobutanal → 2 H+ + NADH + GABA | cytosol | 1.2.1.3, 1.1.1.70 | KDHFCO_12640 | -
Indole-3-acetaldehyde:NAD+ oxidoreductase | H2O + NAD + Indoleacetaldehyde ⇌ 2 H+ + NADH + Indoleacetate | cytosol | 1.2.1.3, 1.1.1.70 | KDHFCO_12640 | -
2-Propyn-1-al:NAD+ oxidoreductase | H2O + NAD + 2-Propyn-1-al ⇌ 2 H+ + NADH + Propynoate | cytosol | 1.2.1.3, 1.1.1.70 | KDHFCO_12640 | -
D-Glucuronolactone:NAD+ oxidoreductase | 2 H2O + NAD + Glucurone → 3 H+ + NADH + D-Glucarate | cytosol | 1.2.1.3, 1.1.1.70 | KDHFCO_12640 | -
4-Trimethylammoniobutanal:NAD+ 1-oxidoreductase | H2O + NAD + 4-Trimethylammoniobutanal ⇌ 2 H+ + NADH + gamma-butyrobetaine | cytosol | 1.2.1.3, 1.1.1.70 | KDHFCO_12640 | -
3,4-Dihydroxyphenylacetaldehyde:NAD+ oxidoreductase | H2O + NAD + Protocatechuatealdehyde ⇌ 2 H+ + NADH + Homoprotocatechuate | cytosol | 1.2.1.3, 1.1.1.70 | KDHFCO_12640 | -
(S)-Methylmalonate semialdehyde:NAD+ oxidoreductase | H2O + NAD + 3-Oxo-2-methylpropanoate ⇌ 2 H+ + NADH + Methylmalonate | cytosol | 1.2.1.3, 1.1.1.70 | KDHFCO_12640 | -
Imidazole acetaldehyde:NAD+ oxidoreductase | H2O + NAD + Imidazole acetaldehyde ⇌ 2 H+ + NADH + 4-Imidazoleacetate | cytosol | 1.2.1.3, 1.1.1.70 | KDHFCO_12640 | -
3alpha,7alpha-Dihydroxy-5beta-cholestan-26-al:NAD+ oxidoreductase | H2O + NAD + 3alpha,7alpha-Dihydroxy-5beta-cholestan-26-al ⇌ 2 H+ + NADH + 3alpha,7alpha-Dihydroxy-5beta-cholestanate | cytosol | 1.2.1.3, 1.1.1.70 | KDHFCO_12640 | -
3,4-Dihydroxymandelaldehyde:NAD+ oxidoreductase | H2O + NAD + 3,4-Dihydroxymandelaldehyde ⇌ 2 H+ + NADH + Dihydroxymandelic acid | cytosol | 1.2.1.3, 1.1.1.70 | KDHFCO_12640 | -
3-Methoxy-4-hydroxyphenylglycolaldehyde:NAD+ oxidoreductase | H2O + NAD + 3-Methoxy-4-hydroxyphenylglycolaldehyde ⇌ 2 H+ + NADH + Vanillylmandelic acid | cytosol | 1.2.1.3, 1.1.1.70 | KDHFCO_12640 | -
5-Hydroxyindoleacetaldehyde:NAD+ oxidoreductase | H2O + NAD + 5-Hydroxyindoleacetaldehyde ⇌ 2 H+ + NADH + 5-Hydroxyindoleacetate | cytosol | 1.2.1.3, 1.1.1.70 | KDHFCO_12640 | -
N4-Acetylaminobutanal:NAD+ oxidoreductase | H2O + NAD + N4-Acetylaminobutanal ⇌ 2 H+ + NADH + 4-Acetamidobutanoate | cytosol | 1.2.1.3, 1.1.1.70 | KDHFCO_12640 | -
Chloroacetaldehyde:NAD+ oxidoreductase | H2O + NAD + 2-Chloroethanal ⇌ 2 H+ + NADH + Chloroacetic acid | cytosol | 1.2.1.3, 1.1.1.70 | KDHFCO_12640 | -
Aldehyde:NAD+ oxidoreductase | H2O + NAD + Perillaldehyde ⇌ 2 H+ + NADH + Perillic acid | cytosol | 1.2.1.3, 1.1.1.70 | KDHFCO_12640 | -
1-octanal dehydrogenase (NAD+) | H2O + NAD + octanal ⇌ 2 H+ + NADH + octanoate | cytosol | 1.2.1.3, 1.1.1.70 | KDHFCO_12640 | -
fatty aldehyde dehydrogenase | H2O + NAD + 1-Octanal ⇌ 2 H+ + NADH + octanoate | cytosol | 1.2.1.3, 1.1.1.70 | KDHFCO_12640 | -
aldehyde dehydrogenase, putative / antiquitin, putative | H2O + NADP + Acetaldehyde → 2 H+ + NADPH + Acetate | cytosol | 1.2.1.3, 1.1.1.70 | KDHFCO_12640 | -
3-Butyn-1-al:NAD+ oxidoreductase | H2O + NAD + 3-Butyn-1-al ⇌ 2 H+ + NADH + 3-Butynoate | cytosol | 1.2.1.3, 1.1.1.70 | KDHFCO_12640 | -
ALDEHYDE DEHYDROGENASE | H2O + NAD + 2-Oxopropanal → 2 H+ + Pyruvate + NADH | cytosol | 1.2.1.3, 1.1.1.70 | KDHFCO_12640 | -

Subsystem: fatty acid alpha-oxidation II